Transport in an organism or community that the file does not name (part 1 of 2)
Subsystem of model_1 (rafaefarrukh/BSc_Thesis), a genome-scale metabolic model of an organism or community that the file does not name. It holds 161 reactions and 200 genes.
The model file names no subsystems; reactions are grouped by the subsystem or pathway that their identifiers have in BiGG, VMH, KEGG or MetaCyc, so a group may be only a fragment of its pathway.

1. 2  hydroxymethyl phenol transport inout via proton symport (2HXMPt6)
   2 Hydroxymethyl phenol [extracellular space] + H+ [extracellular space] <=> 2 Hydroxymethyl phenol [cytosol] + H+ [cytosol]

2. 2 Phosphoglycolate transport inout via proton symport (2PGLYCt6)
   2-Phosphoglycolate [extracellular space] + H+ [extracellular space] <=> 2-Phosphoglycolate [cytosol] + H+ [cytosol]

3. 3  AMP transport inout via proton symport (3AMPt6)
   3 AMP [extracellular space] + H+ [extracellular space] => 3 AMP [cytosol] + H+ [cytosol]

4. 3  CMP transport in via proton symport (3CMPt6)
   3 CMP [extracellular space] + H+ [extracellular space] => 3 CMP [cytosol] + H+ [cytosol]

5. 3  UMP transport in via proton symport (3UMPt6)
   3 UMP [extracellular space] + H+ [extracellular space] => 3 UMP [cytosol] + H+ [cytosol]

6. N-Acetyl-D-glucosamine transport via PEP:Pyr PTS (ACGApts)
   N-Acetyl-D-glucosamine [extracellular space] + Phosphoenolpyruvate [cytosol] => N-Acetyl-D-glucosamine 6-phosphate [cytosol] + Pyruvate [cytosol]
   Genes: BHNFPM_01824 or (BHNFPM_01824 and BHNFPM_01825) or (BHNFPM_00675 and BHNFPM_01425 and BHNFPM_01824 and BHNFPM_01825)

7. Galactose transport via PTS (GALpts)
   D-Galactose [extracellular space] + Phosphoenolpyruvate [cytosol] <=> D-Galactose 6-phosphate [cytosol] + Pyruvate [cytosol]
   Genes: BHNFPM_01824 and BHNFPM_01825

8. Dipeptide transport via ABC system ala-gln (ALAGLNtr)
   Ala-Gln [extracellular space] + ATP [cytosol] + H2O [cytosol] => ADP [cytosol] + Ala-Gln [cytosol] + H+ [cytosol] + Phosphate [cytosol]
   Genes: BHNFPM_03285

9. Dipeptide transport via ABC system ala-gly (ALAGLYtr)
   L-alanylglycine [extracellular space] + ATP [cytosol] + H2O [cytosol] => ADP [cytosol] + L-alanylglycine [cytosol] + H+ [cytosol] + Phosphate [cytosol]
   Genes: BHNFPM_03285

10. Dipeptide transport via ABC system ala-his (ALAHIStr)
   Ala-His [extracellular space] + ATP [cytosol] + H2O [cytosol] => ADP [cytosol] + Ala-His [cytosol] + H+ [cytosol] + Phosphate [cytosol]
   Genes: BHNFPM_03285

11. Dipeptide transport via ABC system ala-leu (ALALEUt)
   Ala-Leu [extracellular space] + ATP [cytosol] + H2O [cytosol] => ADP [cytosol] + Ala-Leu [cytosol] + H+ [cytosol] + Phosphate [cytosol]
   Genes: BHNFPM_03285

12. Dipeptide transport via ABC system ala-thr (ALATHRtr)
   Ala-L-Thr-L [extracellular space] + ATP [cytosol] + H2O [cytosol] => ADP [cytosol] + Ala-L-Thr-L [cytosol] + H+ [cytosol] + Phosphate [cytosol]
   Genes: BHNFPM_03285

13. L-alanine transport via ABC system (ALAabc)
   L-Alanine [extracellular space] + ATP [cytosol] + H2O [cytosol] => ADP [cytosol] + L-Alanine [cytosol] + H+ [cytosol] + Phosphate [cytosol]
   Genes: BHNFPM_02631 or BHNFPM_02821 or BHNFPM_03138 or BHNFPM_03709 or (BHNFPM_02891 and BHNFPM_02892)

14. Arbutin transport via PEPPyr PTS (ARBTpts)
   Arbutin [extracellular space] + Phosphoenolpyruvate [cytosol] => Arbutin 6-phosphate [cytosol] + Pyruvate [cytosol]
   Genes: (BHNFPM_01824 and BHNFPM_01825) or (BHNFPM_01824 and BHNFPM_01825 and BHNFPM_04420)

15. L-arabinose transport via ABC system (ARBabc), EC 3.6.3.17
   L-Arabinose [extracellular space] + ATP [cytosol] + H2O [cytosol] => ADP [cytosol] + L-Arabinose [cytosol] + H+ [cytosol] + Phosphate [cytosol]
   Genes: BHNFPM_03858 or (BHNFPM_03857 and BHNFPM_03858 and BHNFPM_03951)

16. L-arabinose transport via proton symport (ARBt2r)
   L-Arabinose [extracellular space] + H+ [extracellular space] => L-Arabinose [cytosol] + H+ [cytosol]
   Genes: BHNFPM_03952

17. L-aspartate transport via ABC system (ASPabc), EC 3.6.3.21
   L-Aspartate [extracellular space] + ATP [cytosol] + H2O [cytosol] => ADP [cytosol] + L-Aspartate [cytosol] + H+ [cytosol] + Phosphate [cytosol]
   Genes: BHNFPM_02631 or BHNFPM_02821 or BHNFPM_03138 or BHNFPM_03709 or (BHNFPM_03137 and BHNFPM_04393)

18. L aspartate reversible transport via proton symport (ASPt2r)
   L-Aspartate [extracellular space] + H+ [extracellular space] => L-Aspartate [cytosol] + H+ [cytosol]
   Genes: BHNFPM_01594

19. Beta Alanine transport in via proton symport (BALAt2r)
   Beta-Alanine [extracellular space] + H+ [extracellular space] => Beta-Alanine [cytosol] + H+ [cytosol]
   Genes: BHNFPM_02244

20. Biotin ABC transporter (BTNt)
   ATP [cytosol] + Biotin [extracellular space] + H2O [cytosol] => ADP [cytosol] + Biotin [cytosol] + H+ [cytosol] + Phosphate [cytosol]
   Genes: BHNFPM_00186 and BHNFPM_00187 and BHNFPM_00188 and BHNFPM_04384

21. Cadmium transport out via ABC system (CD2abc1), EC 3.6.3.3, 3.6.3.46
   ATP [cytosol] + Cadmium [cytosol] + H2O [cytosol] => ADP [cytosol] + Cadmium [extracellular space] + H+ [cytosol] + Phosphate [cytosol]
   Genes: BHNFPM_00682 or BHNFPM_01197

22. Cadminum transport out via antiport (CD2t4)
   Cadmium [cytosol] + H+ [extracellular space] + Potassium [extracellular space] => Cadmium [extracellular space] + H+ [cytosol] + Potassium [cytosol]
   Genes: BHNFPM_03641

23. Potassium transport via uniport (facilitated diffusion) (Kt1)
   Potassium [extracellular space] <=> Potassium [cytosol]
   Genes: BHNFPM_03418

24. Cellobiose transport via ATP transporter (CELLBabc)
   ATP [cytosol] + Cellobiose [extracellular space] + H2O [cytosol] => ADP [cytosol] + Cellobiose [cytosol] + H+ [cytosol] + Phosphate [cytosol]
   Genes: BHNFPM_00387

25. Choline transport via ABC system (CHLabc)
   ATP [cytosol] + Choline [extracellular space] + H2O [cytosol] => ADP [cytosol] + Choline [cytosol] + H+ [cytosol] + Phosphate [cytosol]
   Genes: BHNFPM_00536 or BHNFPM_03617 or BHNFPM_03618 or (BHNFPM_00536 and BHNFPM_01306)

26. Chromate transport out via proton antiport (CRO4t3)
   Chromate [cytosol] + H+ [extracellular space] => Chromate [extracellular space] + H+ [cytosol]
   Genes: BHNFPM_03758 or BHNFPM_03759

27. L-cysteine transport via ABC system (CYSabc), EC 3.6.3.21
   ATP [cytosol] + L-Cysteine [extracellular space] + H2O [cytosol] => ADP [cytosol] + L-Cysteine [cytosol] + H+ [cytosol] + Phosphate [cytosol]
   Genes: BHNFPM_02631 or BHNFPM_02821 or BHNFPM_03138 or BHNFPM_03709

28. Cytidine transport in via proton symport (CYTDt2)
   Cytidine [extracellular space] + H+ [extracellular space] => Cytidine [cytosol] + H+ [cytosol]
   Genes: BHNFPM_01784

29. Copper export via ATPase (Cut1), EC 3.6.3.4
   ATP [cytosol] + Copper [cytosol] + H2O [cytosol] => ADP [cytosol] + Copper [extracellular space] + H+ [cytosol] + Phosphate [cytosol]
   Genes: BHNFPM_01209 or (BHNFPM_01209 and BHNFPM_01210)

30. D-alanine transport via proton symport (DALAt2r)
   D-Alanine [extracellular space] + H+ [extracellular space] => D-Alanine [cytosol] + H+ [cytosol]
   Genes: BHNFPM_00491 or BHNFPM_00872 or BHNFPM_01371 or BHNFPM_02357 or BHNFPM_04405

31. Dipeptide transport via ABC system  ala asp (DIPEPabc1)
   Ala L asp L [extracellular space] + ATP [cytosol] + H2O [cytosol] => ADP [cytosol] + Ala L asp L [cytosol] + H+ [cytosol] + Phosphate [cytosol]
   Genes: BHNFPM_03285 or (BHNFPM_02289 and BHNFPM_02290 and BHNFPM_02291 and BHNFPM_02292)

32. Dipeptide transport via ABC system  gly glu (DIPEPabc10)
   ATP [cytosol] + Gly glu L [extracellular space] + H2O [cytosol] => ADP [cytosol] + Gly glu L [cytosol] + H+ [cytosol] + Phosphate [cytosol]
   Genes: BHNFPM_03285 or (BHNFPM_02289 and BHNFPM_02290 and BHNFPM_02291 and BHNFPM_02292)

33. Dipeptide transport via ABC system  met ala (DIPEPabc12)
   ATP [cytosol] + H2O [cytosol] + Met L ala L C8H16N2O3S [extracellular space] => ADP [cytosol] + H+ [cytosol] + Met L ala L C8H16N2O3S [cytosol] + Phosphate [cytosol]
   Genes: BHNFPM_03285 or (BHNFPM_02289 and BHNFPM_02290 and BHNFPM_02291 and BHNFPM_02292)

34. Dipeptide transport via ABC system  gly asp (DIPEPabc13)
   ATP [cytosol] + Gly asp L [extracellular space] + H2O [cytosol] => ADP [cytosol] + Gly asp L [cytosol] + H+ [cytosol] + Phosphate [cytosol]
   Genes: BHNFPM_03285 or (BHNFPM_02289 and BHNFPM_02290 and BHNFPM_02291 and BHNFPM_02292)

35. Dipeptide transport via ABC system  gly pro L (DIPEPabc14)
   ATP [cytosol] + Gly pro L C7H12N2O3 [extracellular space] + H2O [cytosol] => ADP [cytosol] + Gly pro L C7H12N2O3 [cytosol] + H+ [cytosol] + Phosphate [cytosol]
   Genes: BHNFPM_03285 or (BHNFPM_02289 and BHNFPM_02290 and BHNFPM_02291 and BHNFPM_02292)

36. Dipeptide transport via ABC system  cgly (DIPEPabc15)
   ATP [cytosol] + Cys Gly [extracellular space] + H2O [cytosol] => ADP [cytosol] + Cys Gly [cytosol] + H+ [cytosol] + Phosphate [cytosol]
   Genes: BHNFPM_03285 or (BHNFPM_02289 and BHNFPM_02290 and BHNFPM_02291 and BHNFPM_02292)

37. Dipeptide transport via ABC system  ala glu (DIPEPabc3)
   Ala L glu L [extracellular space] + ATP [cytosol] + H2O [cytosol] => ADP [cytosol] + Ala L glu L [cytosol] + H+ [cytosol] + Phosphate [cytosol]
   Genes: BHNFPM_03285 or (BHNFPM_02289 and BHNFPM_02290 and BHNFPM_02291 and BHNFPM_02292)

38. Dipeptide transport via ABC system  gly asn (DIPEPabc8)
   ATP [cytosol] + Gly asn L [extracellular space] + H2O [cytosol] => ADP [cytosol] + Gly asn L [cytosol] + H+ [cytosol] + Phosphate [cytosol]
   Genes: BHNFPM_03285 or (BHNFPM_02289 and BHNFPM_02290 and BHNFPM_02291 and BHNFPM_02292)

39. D-serine transport via proton symport (DSERt2)
   H+ [extracellular space] + D-Serine [extracellular space] => H+ [cytosol] + D-Serine [cytosol]
   Genes: BHNFPM_00872 or BHNFPM_01371 or BHNFPM_04405

40. Iron (II) transport via ABC system (FE2abc)
   ATP [cytosol] + Fe2+ [extracellular space] + H2O [cytosol] => ADP [cytosol] + Fe2+ [cytosol] + H+ [cytosol] + Phosphate [cytosol]
   Genes: BHNFPM_00654 or BHNFPM_01224 or BHNFPM_01444 or BHNFPM_04457

41. Iron (III) transport via ABC system (FE3abc), EC 3.6.3.30
   ATP [cytosol] + Iron (Fe3+) [extracellular space] + H2O [cytosol] => ADP [cytosol] + Iron (Fe3+) [cytosol] + H+ [cytosol] + Phosphate [cytosol]
   Genes: BHNFPM_00575 or BHNFPM_03709

42. Ferric iron uptake, plasma membrane (FE3t)
   Iron (Fe3+) [extracellular space] <=> Iron (Fe3+) [cytosol]
   Genes: BHNFPM_04406

43. Iron  III  dicitrate transport via ABC system (FEDCabc)
   ATP [cytosol] + 2 Citrate [extracellular space] + Iron (Fe3+) [extracellular space] + H2O [cytosol] => ADP [cytosol] + 2 Citrate [cytosol] + Iron (Fe3+) [cytosol] + H+ [cytosol] + Phosphate [cytosol]
   Genes: BHNFPM_03573 or (BHNFPM_03526 and BHNFPM_03527 and BHNFPM_03528)

44. D-fructose transport via PEP:Pyr PTS (FRUpts)
   D-Fructose [extracellular space] + Phosphoenolpyruvate [cytosol] => D-Fructose 1-phosphate [cytosol] + Pyruvate [cytosol]
   Genes: BHNFPM_00380 or BHNFPM_01824 or BHNFPM_03394 or (BHNFPM_00380 and BHNFPM_00382) or (BHNFPM_01824 and BHNFPM_01825) or (BHNFPM_01824 and BHNFPM_01825 and BHNFPM_03394)

45. Galactitol transport via PEP:Pyr PTS (GALTpts)
   Galactitol [extracellular space] + Phosphoenolpyruvate [cytosol] => Galactitol 1-phosphate [cytosol] + Pyruvate [cytosol]
   Genes: BHNFPM_01824 or (BHNFPM_01824 and BHNFPM_01825)

46. D-galactose transport via ABC system (GALabc), EC 3.6.3.17
   ATP [cytosol] + D-Galactose [extracellular space] + H2O [cytosol] => ADP [cytosol] + D-Galactose [cytosol] + H+ [cytosol] + Phosphate [cytosol]
   Genes: BHNFPM_04338

47. D-glucosamine transport via PEP:Pyr PTS (GAMpts)
   D-Glucosamine [extracellular space] + Phosphoenolpyruvate [cytosol] => D-Glucosamine 6-phosphate [cytosol] + Pyruvate [cytosol]
   Genes: BHNFPM_01341 or BHNFPM_04317 or (BHNFPM_01824 and BHNFPM_01825) or (BHNFPM_00675 and BHNFPM_01824 and BHNFPM_01825)

48. D gluconate transport via proton symport (GLCNt2ir)
   D Gluconate [extracellular space] + H+ [extracellular space] => D Gluconate [cytosol] + H+ [cytosol]

49. D-gluconate transport via proton symport, reversible (GLCNt2r)
   D-Gluconate [extracellular space] + H+ [extracellular space] => D-Gluconate [cytosol] + H+ [cytosol]
   Genes: BHNFPM_03597 or BHNFPM_03946

50. D-glucose transport via ABC system (GLCabc), EC 3.6.3.17
   ATP [cytosol] + D-Glucose [extracellular space] + H2O [cytosol] => ADP [cytosol] + D-Glucose [cytosol] + H+ [cytosol] + Phosphate [cytosol]
   Genes: BHNFPM_04338 or (BHNFPM_03951 and BHNFPM_03952 and BHNFPM_03953)

51. D-glucose transport via PEP:Pyr PTS (GLCpts)
   D-Glucose [extracellular space] + Phosphoenolpyruvate [cytosol] => D-Glucose 6-phosphate [cytosol] + Pyruvate [cytosol]
   Genes: BHNFPM_01824 or BHNFPM_04317 or (BHNFPM_00414 and BHNFPM_01824 and BHNFPM_01825) or (BHNFPM_00675 and BHNFPM_01824 and BHNFPM_01825 and BHNFPM_03325) or (BHNFPM_00675 and BHNFPM_01824 and BHNFPM_01825 and BHNFPM_04304)

52. L-glutamine transport via ABC system (GLNabc), EC 3.6.3.21
   ATP [cytosol] + L-Glutamine [extracellular space] + H2O [cytosol] => ADP [cytosol] + L-Glutamine [cytosol] + H+ [cytosol] + Phosphate [cytosol]
   Genes: BHNFPM_02631 or BHNFPM_02821 or BHNFPM_03137 or BHNFPM_03138 or BHNFPM_03573 or BHNFPM_03709 or (BHNFPM_01602 and BHNFPM_01603 and BHNFPM_01604)

53. L-glutamate transport via ABC system (GLUabc), EC 3.6.3.21
   ATP [cytosol] + L-Glutamate [extracellular space] + H2O [cytosol] => ADP [cytosol] + L-Glutamate [cytosol] + H+ [cytosol] + Phosphate [cytosol]
   Genes: BHNFPM_02631 or BHNFPM_02821 or BHNFPM_03138 or BHNFPM_03709 or (BHNFPM_03137 and BHNFPM_04393)

54. L glutamate transport via proton symport  reversible (GLUt2r)
   L-Glutamate [extracellular space] + H+ [extracellular space] => L-Glutamate [cytosol] + H+ [cytosol]
   Genes: BHNFPM_03894

55. Na+/glutamate symport (GLUt4)
   L-Glutamate [extracellular space] + Sodium [extracellular space] => L-Glutamate [cytosol] + Sodium [cytosol]
   Genes: BHNFPM_03894

56. Glycine betaine transport via ABC system (GLYBabc)
   ATP [cytosol] + Glycine betaine [extracellular space] + H2O [cytosol] => ADP [cytosol] + Glycine betaine [cytosol] + H+ [cytosol] + Phosphate [cytosol]
   Genes: BHNFPM_03617 or BHNFPM_03618 or (BHNFPM_00536 and BHNFPM_01306) or (BHNFPM_00248 and BHNFPM_00249 and BHNFPM_00250)

57. Glycine betaine transport via proton symport, reversible (GLYBt2r)
   Glycine betaine [extracellular space] + H+ [extracellular space] => Glycine betaine [cytosol] + H+ [cytosol]
   Genes: BHNFPM_02337

58. Gly-Cys ABC transporters (GLYCYSabc)
   ATP [cytosol] + Gly-Cys [extracellular space] + H2O [cytosol] => ADP [cytosol] + Gly-Cys [cytosol] + Phosphate [cytosol]
   Genes: BHNFPM_03285

59. Dipeptide transport via ABC system gly-gln (GLYGLNtr)
   ATP [cytosol] + Gly-Gln [extracellular space] + H2O [cytosol] => ADP [cytosol] + Gly-Gln [cytosol] + H+ [cytosol] + Phosphate [cytosol]
   Genes: BHNFPM_03285

60. Tripeptide transport (GLYGLYGLNtr)
   ATP [cytosol] + Glycine-glycine-glutamine tripeptide [extracellular space] + H2O [cytosol] => ADP [cytosol] + Glycine-glycine-glutamine tripeptide [cytosol] + H+ [cytosol] + Phosphate [cytosol]
   Genes: BHNFPM_03285

61. Gly-Leu ABC transporters (GLYLEUtr)
   ATP [cytosol] + Gly-Leu [extracellular space] + H2O [cytosol] => ADP [cytosol] + Gly-Leu [cytosol] + Phosphate [cytosol]
   Genes: BHNFPM_03285

62. Dipeptide transport via ABC system gly-met (GLYMETtr)
   ATP [cytosol] + Gly-Met [extracellular space] + H2O [cytosol] => ADP [cytosol] + Gly-Met [cytosol] + H+ [cytosol] + Phosphate [cytosol]
   Genes: BHNFPM_03285

63. Gly-Phe ABC transporters (GLYPHEtr)
   ATP [cytosol] + Gly-Phe [extracellular space] + H2O [cytosol] => ADP [cytosol] + Gly-Phe [cytosol] + Phosphate [cytosol]
   Genes: BHNFPM_03285

64. Gly-Try ABC transporters (GLYTYRabc)
   ATP [cytosol] + Gly-Tyr [extracellular space] + H2O [cytosol] => ADP [cytosol] + Gly-Tyr [cytosol] + Phosphate [cytosol]
   Genes: BHNFPM_03285

65. Glutathione transport (GTHRDt2_1)
   ATP [cytosol] + Reduced glutathione [extracellular space] + H2O [cytosol] => ADP [cytosol] + Reduced glutathione [cytosol] + H+ [cytosol] + Phosphate [cytosol]
   Genes: BHNFPM_03137 or (BHNFPM_00387 and BHNFPM_03966) or (BHNFPM_03568 and BHNFPM_03970) or (BHNFPM_03568 and BHNFPM_03569 and BHNFPM_03970) or (BHNFPM_03568 and BHNFPM_03570 and BHNFPM_03970) or (BHNFPM_03568 and BHNFPM_03968 and BHNFPM_03970) or (BHNFPM_03568 and BHNFPM_03569 and BHNFPM_03570 and BHNFPM_03970) or (BHNFPM_03568 and BHNFPM_03569 and BHNFPM_03968 and BHNFPM_03970)

66. H2s transport (diffusion) (H2St1)
   Hydrogen sulfide [cytosol] <=> Hydrogen sulfide [extracellular space]
   Genes: none (spontaneous)

67. Hexanesulfonate transport via ABC system (HEXSabc)
   ATP [cytosol] + H2O [cytosol] + Hexanesulfonate [extracellular space] => ADP [cytosol] + H+ [cytosol] + Hexanesulfonate [cytosol] + Phosphate [cytosol]
   Genes: BHNFPM_03336

68. Mercury transport (HGt)
   Mercury charged 2 [extracellular space] <=> Mercury charged 2 [cytosol]
   Genes: BHNFPM_01210

69. L-histidine transport via ABC system (HISabc), EC 3.6.3.21
   ATP [cytosol] + H2O [cytosol] + L-Histidine [extracellular space] => ADP [cytosol] + H+ [cytosol] + L-Histidine [cytosol] + Phosphate [cytosol]
   Genes: BHNFPM_02631 or BHNFPM_02821 or BHNFPM_03138 or BHNFPM_03709

70. L histidine reversible transport via proton symport (HISt2r)
   H+ [extracellular space] + L-Histidine [extracellular space] => H+ [cytosol] + L-Histidine [cytosol]
   Genes: BHNFPM_01329 or BHNFPM_02244

71. Hydroxymethl pyrimidine phosphate ABC transport (HMPPtr)
   4-Amino-5-hydroxymethyl-2-methylpyrimidine [extracellular space] + ATP [cytosol] + H2O [cytosol] => 4-Amino-5-hydroxymethyl-2-methylpyrimidine [cytosol] + ADP [cytosol] + H+ [cytosol] + Phosphate [cytosol]
   Genes: BHNFPM_03644

72. Hydroquinone transport inout via proton symport (HQNt6)
   H+ [extracellular space] + Hydroquinone [extracellular space] <=> H+ [cytosol] + Hydroquinone [cytosol]

73. L-isoleucine transport via ABC system (ILEabc)
   ATP [cytosol] + H2O [cytosol] + L-Isoleucine [extracellular space] => ADP [cytosol] + H+ [cytosol] + L-Isoleucine [cytosol] + Phosphate [cytosol]
   Genes: BHNFPM_02631 or BHNFPM_02821 or BHNFPM_03138 or BHNFPM_03709 or (BHNFPM_02891 and BHNFPM_02892)

74. L isoleucine reversible transport via proton symport (ILEt2r)
   H+ [extracellular space] + L-Isoleucine [extracellular space] => H+ [cytosol] + L-Isoleucine [cytosol]
   Genes: BHNFPM_01390 or BHNFPM_01661 or BHNFPM_03249

75. Inositol transport in via ABC transport (INSTabc)
   ATP [cytosol] + H2O [cytosol] + Myo-Inositol [extracellular space] => ADP [cytosol] + H+ [cytosol] + Myo-Inositol [cytosol] + Phosphate [cytosol]
   Genes: BHNFPM_00916

76. Inositol transport in via proton symport (INSTt2)
   H+ [extracellular space] + Myo-Inositol [extracellular space] => H+ [cytosol] + Myo-Inositol [cytosol]
   Genes: BHNFPM_03548

77. Potassium ABC transporter (Kabc), EC 3.6.3.10, 3.6.3.12
   ATP [cytosol] + H2O [cytosol] + Potassium [extracellular space] => ADP [cytosol] + H+ [cytosol] + Potassium [cytosol] + Phosphate [cytosol]
   Genes: BHNFPM_03608 and BHNFPM_03609 and BHNFPM_03610

78. Lactose transport via ABC system (import) (LCTSabc)
   ATP [cytosol] + H2O [cytosol] + Lactose [extracellular space] => ADP [cytosol] + H+ [cytosol] + Lactose [cytosol] + Phosphate [cytosol]
   Genes: BHNFPM_04154 and BHNFPM_04155 and BHNFPM_04156

79. L-leucine transport via ABC system (LEUabc)
   ATP [cytosol] + H2O [cytosol] + L-Leucine [extracellular space] => ADP [cytosol] + H+ [cytosol] + L-Leucine [cytosol] + Phosphate [cytosol]
   Genes: BHNFPM_02631 or BHNFPM_02821 or BHNFPM_03138 or BHNFPM_03709 or (BHNFPM_02891 and BHNFPM_02892)